# Cardiolipin Biosynthesis CL(12:0/a-15:0/21:0/24:0) (SMP0266580)

Organism: Mus musculus
Category: Metabolite Pathway / Metabolic

## Description
Cardiolipin (CL) is an important component of the inner mitochondrial membrane where it constitutes about 20% of the total lipid composition. It is essential for the optimal function of numerous enzymes that are involved in mitochondrial energy metabolism (Wikipedia). Cardiolipin biosynthesis occurs mainly in the mitochondria, but there also exists an alternative synthesis route for CDP-diacylglycerol that takes place in the endoplasmic reticulum. This second route may supplement this pathway. All membrane-localized enzymes are coloured dark green in the image. First, dihydroxyacetone phosphate (or glycerone phosphate) from glycolysis is used by the cytosolic enzyme glycerol-3-phosphate dehydrogenase [NAD(+)] to synthesize sn-glycerol 3-phosphate. Second, the mitochondrial outer membrane enzyme glycerol-3-phosphate acyltransferase esterifies an acyl-group to the sn-1 position of sn-glycerol 3-phosphate to form 1-acyl-sn-glycerol 3-phosphate (lysophosphatidic acid or LPA). Third, the enzyme 1-acyl-sn-glycerol-3-phosphate acyltransferase converts LPA into phosphatidic acid (PA or 1,2-diacyl-sn-glycerol 3-phosphate) by esterifying an acyl-group to the sn-2 position of the glycerol backbone. PA is then transferred to the inner mitochondrial membrane to continue cardiolipin synthesis. Fourth, magnesium-dependent phosphatidate cytidylyltransferase catalyzes the conversion of PA into CDP-diacylglycerol. Fifth, CDP-diacylglycerol--glycerol-3-phosphate 3-phosphatidyltransferase synthesizes phosphatidylglycerophosphate (PGP). Sixth, phosphatidylglycerophosphatase and protein-tyrosine phosphatase dephosphorylates PGP to form phosphatidylglycerol (PG). Last, cardiolipin synthase catalyzes the synthesis of cardiolipin by transferring a phosphatidyl group from a second CDP-diacylglycerol to PG. It requires a divalent metal cation cofactor.

## References
PMID 3027100, PMID 3755721, PMID 3015943, PMID 1721057, PMID 16682971, PMID 16141072